Entner-Doudoroff pathway III (semi-phosphorylative) in Blautia obeum ATCC 29174
Subsystem of Generated by homology with MetaCyc database (JunGeng/Microbiota-D3), a genome-scale metabolic model of Blautia obeum ATCC 29174. It holds 3 reactions and 3 genes.

reaction | equation | compartment | EC | gene rule | PMID
2,3-bisphosphoglycerate-independent phosphoglycerate mutase;2,3-bisphosphoglycerate-dependent phosphoglycerate mutase;cofactor-independent phosphoglycerate mutase | 2-phospho-D-glycerate <-> 3-phospho-D-glycerate | system | 5.4.2.12 | gpmI [WP_005426903.1] | -
enolase;phosphoglycerate enolase;phosphopyruvate hydratase | 2-phospho-D-glycerate <-> phosphoenolpyruvate + H2O | system | 4.2.1.11 | eno [WP_022389007.1] or eno [WP_044926266.1] | -
pyruvate kinase | ADP + phosphoenolpyruvate + H+ -> ATP + pyruvate | system | 2.7.1.40 | pyk [WP_005425558.1] | -